AGORA 1.03 Bifidobacterium coryneforme DSM 20216: Valine, leucine, and isoleucine metabolism
Organism: Bifidobacterium coryneforme DSM 20216
21 reactions and 9 genes.

1. (R)-2,3-Dihydroxy-3-methylpentanoate:NADP+ oxidoreductase
   (R)-2,3-Dihydroxy-3-methylpentanoate + NADP+ <-> (R)-3-Hydroxy-3-methyl-2-oxopentanoate + H+ + NADPH  (cytosol)
   Genes: g.244860.CDS.1161 or g.244860.CDS.1161

2. (S)-2-Aceto-2-hydroxybutanoate isomerase
   (S)-2-Aceto-2-hydroxybutanoate <-> (R)-3-Hydroxy-3-methyl-2-oxopentanoate  (cytosol)
   Genes: g.244860.CDS.1161 or g.244860.CDS.1161

3. dihydroxy-acid dehydratase (2,3-dihydroxy-3-methylbutanoate), EC 4.2.1.9
   (R)-2,3-Dihydroxy-3-methylbutanoate -> 3-methyl-2-oxobutanoate + H2O  (cytosol)
   Genes: g.244860.CDS.833

4. 3-methyl-2-oxobutanoate synthase
   3-Carboxy-3-hydroxy-4-methylpentanoate + CoA + H+ <-> 3-methyl-2-oxobutanoate + Acetyl-CoA + H2O  (cytosol)
   Genes: g.244860.CDS.1316

5. 2-oxoisovalerate dehydrogenase (acylating; 3-methyl-2-oxobutanoate), EC 1.2.1.25
   3-methyl-2-oxobutanoate + CoA + NAD+ -> CO2 + isobutyryl-CoA(4-) + NADH  (cytosol)

6. Valine Transaminase, EC 2.6.1.42, 2.6.1.6
   2-Oxoglutarate + L-valine <-> 3-methyl-2-oxobutanoate + L-glutamate(1-)  (cytosol)
   Genes: g.244860.CDS.320

7. Isoleucine Transaminase, EC 2.6.1.42
   2-Oxoglutarate + L-isoleucine <-> 3-methyl-2-oxopentanoate + L-glutamate(1-)  (cytosol)
   Genes: g.244860.CDS.320

8. 2-oxoisovalerate dehydrogenase (acylating; 3-methyl-2-oxopentanoate), EC 1.2.1, 1.2.1.25
   3-methyl-2-oxopentanoate + CoA + NAD+ -> 2-methylbutanoyl-CoA(4-) + CO2 + NADH  (cytosol)
   Genes: unknown gene

9. Leucine Transaminase, EC 2.6.1.42, 2.6.1.6, 2.6.1.67
   2-Oxoglutarate + L-leucine <-> 4-methyl-2-oxopentanoate + L-glutamate(1-)  (cytosol)
   Genes: g.244860.CDS.320

10. 2-oxoisovalerate dehydrogenase (acylating; 4-methyl-2-oxopentaoate), EC 1.2.1, 1.2.1.25
   4-methyl-2-oxopentanoate + CoA + NAD+ <-> CO2 + Isovaleryl-CoA + NADH  (cytosol)
   Genes: unknown gene

11. Dihydroxy-acid dehydratase (2,3-dihydroxy-3-methylpentanoate), EC 4.2.1.9
   (R)-2,3-Dihydroxy-3-methylpentanoate -> 3-methyl-2-oxopentanoate + H2O  (cytosol)
   Genes: g.244860.CDS.833

12. 3-isopropylmalate dehydrogenase (EC 1.1.1.85)
   3-Carboxy-2-hydroxy-4-methylpentanoate + NAD+ <-> 3-Carboxy-4-methyl-2-oxopentanoate + H+ + NADH  (cytosol)
   Genes: g.244860.CDS.634 or g.244860.CDS.634

13. 2-Oxo-4-methyl-3-carboxypentanoate decarboxylation, EC 1.1.1.85
   3-Carboxy-4-methyl-2-oxopentanoate + H+ -> 4-methyl-2-oxopentanoate + CO2  (cytosol)
   Genes: g.244860.CDS.634

14. 3-isopropylmalate dehydratase, EC 4.2.1.33
   3-Carboxy-2-hydroxy-4-methylpentanoate <-> 2-Isopropylmaleate + H2O  (cytosol)
   Genes: g.244860.CDS.838 or g.244860.CDS.226 or (g.244860.CDS.226 and g.244860.CDS.838)

15. 2-isopropylmalate hydratase, EC 4.2.1.33
   2-Isopropylmaleate + H2O <-> 3-Carboxy-3-hydroxy-4-methylpentanoate  (cytosol)
   Genes: g.244860.CDS.838 or g.244860.CDS.226 or (g.244860.CDS.838 and g.244860.CDS.226)

16. ketol-acid reductoisomerase (2,3-dihydroxy-3-methylbutanoate), EC 1.1.1.383, 1.1.1.86
   (R)-2,3-Dihydroxy-3-methylbutanoate + NADP+ <-> (S)-2-Acetolactate + H+ + NADPH  (cytosol)
   Genes: g.244860.CDS.1161 or g.244860.CDS.1161

17. 2-Acetolactate pyruvate-lyase (carboxylating), EC 2.2.1.6
   (S)-2-Acetolactate + Thiamine diphosphate <-> Hydroxy ethyl Thiamin diphosphate + pyruvate  (cytosol)
   Genes: g.244860.CDS.186 and g.244860.CDS.272

18. (S)-2-Aceto-2-hydroxybutanoate pyruvate-lyase (carboxylating)
   2-Oxobutanoate + Hydroxy ethyl Thiamin diphosphate <-> (S)-2-Aceto-2-hydroxybutanoate + Thiamine diphosphate  (cytosol)
   Genes: g.244860.CDS.186 and g.244860.CDS.272

19. pyruvatethiamin diphosphate acetaldehydetransferase
   H+ + pyruvate + Thiamine diphosphate -> CO2 + Hydroxy ethyl Thiamin diphosphate  (cytosol)
   Genes: g.244860.CDS.272 and g.244860.CDS.186

20. (S)-2-Acetolactate isomerase
   (S)-2-Acetolactate <-> 2-Oxo-3-hydroxyisovalerate  (cytosol)
   Genes: g.244860.CDS.1161

21. ketol-acid reductoisomerase (2,3-dihydroxy-3-methylbutanoate)
   (R)-2,3-Dihydroxy-3-methylbutanoate + NADP+ <-> 2-Oxo-3-hydroxyisovalerate + H+ + NADPH  (cytosol)
   Genes: g.244860.CDS.1161 or g.244860.CDS.1161